One subsystem of 571933.10 (emmamglass/ProbioticsAndWomensHealth), a genome-scale metabolic model of Piscibacillus halophilus: 9 reactions and 10 genes.
The model file names no subsystems; reactions are grouped by the subsystem or pathway that their identifiers have in BiGG, VMH, KEGG or MetaCyc, so a group may be only a fragment of its pathway.
The model names genes by KEGG entries, such as bmet:BMMGA3_09895. These are probably homologs, not this organism's own genes.

1. 3,4-Dihydroxy-2-butanone 4-phosphate synthase, EC 4.1.99.12
   D-Ribulose5-phosphate -> Formate + H+ + 3-4-dihydroxy-2-butanone4-phosphate  (cytosol)
   Genes: bmet:BMMGA3_09895

2. 5-amino-6-(D-ribitylamino)uracil butanedionetransferase, EC 2.5.1.78
   4--1-D-Ribitylamino-5-aminouracil + 3-4-dihydroxy-2-butanone4-phosphate -> 6-7-Dimethyl-8--1-D-ribityllumazine + 2 H2O + Phosphate + H+  (cytosol)
   Genes: beo:BEH_05010

3. 6,7-Dimethyl-8-(1-D-ribityl)lumazine:6,7-dimethyl-8-(1-D-ribityl), EC 2.5.1.9
   H+ + 2 6-7-Dimethyl-8--1-D-ribityllumazine -> Riboflavin + 4--1-D-Ribitylamino-5-aminouracil  (cytosol)
   Genes: bsm:BSM4216_2202

4. ATP:riboflavin 5'-phosphotransferase, EC 2.7.1.26
   Riboflavin + ATP <-> ADP + FMN  (cytosol)
   Genes: grc:GI584_11295 or sbr:SY1_23010

5. ATP:FMN adenylyltransferase, EC 2.7.7.2
   ATP + FMN -> PPi + FAD  (cytosol)
   Genes: grc:GI584_11295 or sbr:SY1_23010

6. GTP 7,8-8,9-dihydrolase (diphosphate-forming), EC 3.5.4.25
   3 H2O + GTP -> 2,5-Diamino-6-(5'-phosphoribosylamino)-4-pyrimidineone + PPi + Formate + 3 H+  (cytosol)
   Genes: bmet:BMMGA3_09895 or arn:CGK93_10245

7. 2,5-Diamino-6-hydroxy-4-(5-phosphoribosylamino)-pyrimidine 2-aminohydrolase, EC 3.5.4.26
   H2O + H+ + 2,5-Diamino-6-(5'-phosphoribosylamino)-4-pyrimidineone -> 5-Amino-6--5-phosphoribosylaminouracil + NH3  (cytosol)
   Genes: bfd:NCTC4823_02871

8. 5-Amino-6-(5-Phosphoribitylamino)Uracil:Nadp+ 1'-Oxidoreductase, EC 1.1.1.193
   NADP + 5-Amino-6--5-phosphoribitylaminouracil <-> NADPH + H+ + 5-Amino-6--5-phosphoribosylaminouracil  (cytosol)
   Genes: bfd:NCTC4823_02871

9. 5-amino-6-(5-phosphoribitylamino)uracil phosphatase, EC 3.1.3.-, 3.1.3.104
   5-Amino-6--5-phosphoribitylaminouracil + H2O -> Phosphate + 4--1-D-Ribitylamino-5-aminouracil  (cytosol)
   Genes: bwh:A9C19_15030 or aum:AURMO_00087 or vim:GWK91_01270

Genes: beo:BEH_05010, bmet:BMMGA3_09895, arn:CGK93_10245, bwh:A9C19_15030, aum:AURMO_00087, vim:GWK91_01270, grc:GI584_11295, sbr:SY1_23010, bfd:NCTC4823_02871, bsm:BSM4216_2202

Subsystem: Riboflavin metabolism